KBase model GCF_000013005.1: Fatty acid elongation
Organism: Erythrobacter litoralis HTCC2594
18 reactions and 13 genes.
The model file names no subsystems; reactions are grouped by the subsystem or pathway that their identifiers have in BiGG, VMH, KEGG or MetaCyc, so a group may be only a fragment of its pathway.

1. (S)-3-Hydroxyhexadecanoyl-CoA:NAD+ oxidoreductase (rxn03239_c0), EC 1.1.1.211, 1.1.1.35
   NAD + (S)-3-Hydroxyhexadecanoyl-CoA <=> NADH + H+ + 3-Oxopalmitoyl-CoA  (cytosol)
   Genes: EL2594_RS00345 and EL2594_RS13960

2. myristoyl-CoA:acetylCoA C-myristoyltransferase (rxn02804_c0), EC 2.3.1.155, 2.3.1.16
   Acetyl-CoA + Myristoyl-CoA <=> CoA + 3-Oxopalmitoyl-CoA  (cytosol)
   Genes: EL2594_RS06635 and EL2594_RS11900 and EL2594_RS00045 and EL2594_RS01465

3. Hexanoyl-CoA:acetyl-CoA C-acyltransferase (rxn03248_c0), EC 2.3.1.16
   Acetyl-CoA + Hexanoyl-CoA <=> CoA + 3-Oxooctanoyl-CoA  (cytosol)
   Genes: EL2594_RS06635 and EL2594_RS11900 and EL2594_RS00045 and EL2594_RS01465

4. (S)-Hydroxyoctanoyl-CoA:NAD+ oxidoreductase (rxn03246_c0), EC 1.1.1.211, 1.1.1.35
   NAD + (S)-Hydroxyoctanoyl-CoA <=> NADH + H+ + 3-Oxooctanoyl-CoA  (cytosol)
   Genes: EL2594_RS13960 and EL2594_RS00345

5. (S)-Hydroxydecanoyl-CoA hydro-lyase (rxn03245_c0), EC 4.2.1.17, 4.2.1.74
   (S)-Hydroxydecanoyl-CoA <=> H2O + (2E)-Decenoyl-CoA  (cytosol)
   Genes: EL2594_RS00050 and EL2594_RS10570 and EL2594_RS00970 and EL2594_RS04835 and EL2594_RS00345 and EL2594_RS07110 and EL2594_RS04610

6. (S)-3-Hydroxydodecanoyl-CoA hydro-lyase (rxn02911_c0), EC 4.2.1.17, 4.2.1.74
   (S)-3-Hydroxydodecanoyl-CoA <=> H2O + (2E)-Dodecenoyl-CoA  (cytosol)
   Genes: EL2594_RS00050 and EL2594_RS10570 and EL2594_RS00970 and EL2594_RS04835 and EL2594_RS00345 and EL2594_RS07110 and EL2594_RS04610

7. (S)-3-Hydroxytetradecanoyl-CoA:NAD+ oxidoreductase (rxn06777_c0), EC 1.1.1.211, 1.1.1.35
   NAD + (S)-3-Hydroxytetradecanoyl-CoA <=> NADH + H+ + 3-Oxotetradecanoyl-CoA  (cytosol)
   Genes: EL2594_RS13960 and EL2594_RS00345

8. Lauroyl-CoA:acetyl-CoA C-acyltransferase (rxn06510_c0), EC 2.3.1.16
   Acetyl-CoA + Lauroyl-CoA <=> CoA + 3-Oxotetradecanoyl-CoA  (cytosol)
   Genes: EL2594_RS06635 and EL2594_RS11900 and EL2594_RS00045 and EL2594_RS01465

9. (S)-3-Hydroxyhexadecanoyl-CoA hydro-lyase (rxn03240_c0), EC 4.2.1.17, 4.2.1.74
   (S)-3-Hydroxyhexadecanoyl-CoA <=> H2O + (2E)-Hexadecenoyl-CoA  (cytosol)
   Genes: EL2594_RS00050 and EL2594_RS10570 and EL2594_RS00970 and EL2594_RS04835 and EL2594_RS00345 and EL2594_RS07110 and EL2594_RS04610

10. (S)-Hydroxydecanoyl-CoA:NAD+ oxidoreductase (rxn03244_c0), EC 1.1.1.211, 1.1.1.35
   NAD + (S)-Hydroxydecanoyl-CoA <=> NADH + H+ + 3-Oxodecanoyl-CoA  (cytosol)
   Genes: EL2594_RS00345 and EL2594_RS13960

11. Octanoyl-CoA:acetyl-CoA C-acyltransferase (rxn02680_c0), EC 2.3.1.16
   Acetyl-CoA + Octanoyl-CoA <=> CoA + 3-Oxodecanoyl-CoA  (cytosol)
   Genes: EL2594_RS06635 and EL2594_RS11900 and EL2594_RS00045 and EL2594_RS01465

12. (S)-Hydroxyoctanoyl-CoA hydro-lyase (rxn03247_c0), EC 4.2.1.17, 4.2.1.74
   (S)-Hydroxyoctanoyl-CoA <=> H2O + (2E)-Octenoyl-CoA  (cytosol)
   Genes: EL2594_RS00050 and EL2594_RS10570 and EL2594_RS04835 and EL2594_RS00970 and EL2594_RS00345 and EL2594_RS07110 and EL2594_RS04610

13. Decanoyl-CoA:acetyl-CoA C-acyltransferase (rxn03243_c0), EC 2.3.1.16
   Acetyl-CoA + Decanoyl-CoA <=> CoA + 3-Oxododecanoyl-CoA  (cytosol)
   Genes: EL2594_RS06635 and EL2594_RS11900 and EL2594_RS00045 and EL2594_RS01465

14. (S)-3-Hydroxydodecanoyl-CoA:NAD+ oxidoreductase (rxn03242_c0), EC 1.1.1.211, 1.1.1.35
   NAD + (S)-3-Hydroxydodecanoyl-CoA <=> NADH + H+ + 3-Oxododecanoyl-CoA  (cytosol)
   Genes: EL2594_RS13960 and EL2594_RS00345

15. (S)-Hydroxyhexanoyl-CoA:NAD+ oxidoreductase (rxn03249_c0), EC 1.1.1.211, 1.1.1.35
   NAD + (S)-Hydroxyhexanoyl-CoA <=> NADH + H+ + 3-Oxohexanoyl-CoA  (cytosol)
   Genes: EL2594_RS13960 and EL2594_RS00345

16. butanoyl-CoA:acetyl-CoA C-butanoyltransferase (rxn00874_c0), EC 2.3.1.16, 2.3.1.9
   Acetyl-CoA + Butyryl-CoA <=> CoA + 3-Oxohexanoyl-CoA  (cytosol)
   Genes: (EL2594_RS06635 and EL2594_RS11900 and EL2594_RS00045 and EL2594_RS01465) or (EL2594_RS11900 and EL2594_RS01465 and EL2594_RS06635 and EL2594_RS00045 and EL2594_RS11845)

17. (S)-3-Hydroxytetradecanoyl-CoA hydro-lyase (rxn03241_c0), EC 4.2.1.17, 4.2.1.74
   (S)-3-Hydroxytetradecanoyl-CoA <=> H2O + (2E)-Tetradecenoyl-CoA  (cytosol)
   Genes: EL2594_RS00050 and EL2594_RS10570 and EL2594_RS04835 and EL2594_RS00970 and EL2594_RS00345 and EL2594_RS07110 and EL2594_RS04610

18. (S)-Hydroxyhexanoyl-CoA hydro-lyase (rxn03250_c0), EC 4.2.1.-, 4.2.1.17, 4.2.1.74
   (S)-Hydroxyhexanoyl-CoA => H2O + (2E)-Hexenoyl-CoA  (cytosol)